Histidine metabolism in Acinetobacter radioresistens DSM 6976 NBRC 102413 CIP 103788
Subsystem of EMBL GEMs Acinetobacter radioresistens DSM 6976 NBRC 102413 CIP 103788, a genome-scale metabolic model of Acinetobacter radioresistens DSM 6976 NBRC 102413 CIP 103788. It holds 10 reactions and 9 genes.
The model file names no subsystems; reactions are grouped by the subsystem or pathway that their identifiers have in BiGG, VMH, KEGG or MetaCyc, so a group may be only a fragment of its pathway.

- ATP + Alpha-D-Ribose 5-phosphate ⇌ AMP + H+ + 5-Phospho-alpha-D-ribose 1-diphosphate in the cytosol. Phosphoribosylpyrophosphate synthetase (EC 2.7.6.1), encoded by DOM24_RS03350 [WP_005015785_1].
- ATP + 5-Phospho-alpha-D-ribose 1-diphosphate → Diphosphate + 1-(5-Phosphoribosyl)-ATP in the cytosol. ATP phosphoribosyltransferase (EC 2.4.2.17), encoded by hisG [WP_005018563_1].
- H2O + 1-(5-Phosphoribosyl)-ATP → H+ + Diphosphate + 1-(5-Phosphoribosyl)-AMP in the cytosol. Phosphoribosyl-ATP pyrophosphatase (EC 3.6.1.31), no gene assigned.
- H2O + 1-(5-Phosphoribosyl)-AMP → 1-(5-Phosphoribosyl)-5-[(5-phosphoribosylamino)methylideneamino]imidazole-4-carboxamide in the cytosol. Phosphoribosyl-AMP cyclohydrolase (EC 3.5.4.19), encoded by WP_005023099.1.
- 1-(5-Phosphoribosyl)-5-[(5-phosphoribosylamino)methylideneamino]imidazole-4-carboxamide ⇌ 5-[(5-phospho-1-deoxyribulos-1-ylamino)methylideneamino]-1-(5-phosphoribosyl)imidazole-4-carboxamide in the cytosol. 1-(5-phosphoribosyl)-5-[(5-phosphoribosylamino)methylideneamino)imidazole-4-carboxamide isomerase (EC 5.3.1.16), encoded by hisA [WP_005017957_1].
- L-Glutamine + 5-[(5-phospho-1-deoxyribulos-1-ylamino)methylideneamino]-1-(5-phosphoribosyl)imidazole-4-carboxamide → 5-Amino-1-(5-Phospho-D-ribosyl)imidazole-4-carboxamide + D-erythro-1-(Imidazol-4-yl)glycerol 3-phosphate + L-Glutamate + H+ in the cytosol. Imidazole-glycerol-3-phosphate synthase (EC 4.1.3.-), encoded by WP_005024149.1 and WP_005024162.1.
- D-erythro-1-(Imidazol-4-yl)glycerol 3-phosphate → H2O + 3-(Imidazol-4-yl)-2-oxopropyl phosphate in the cytosol. Imidazoleglycerol-phosphate dehydratase (EC 4.2.1.19), encoded by hisB [WP_005024164_1].
- L-Glutamate + 3-(Imidazol-4-yl)-2-oxopropyl phosphate → 2-Oxoglutarate + L-Histidinol phosphate in the cytosol. Histidinol-phosphate transaminase (EC 2.6.1.9), encoded by WP_005027727.1.
- H2O + L-Histidinol phosphate → L-Histidinol + Phosphate in the cytosol. Histidinol-phosphatase (EC 3.1.3.15), no gene assigned.
- H2O + L-Histidinol + 2 Nicotinamide adenine dinucleotide → 3 H+ + L-Histidine + 2 Nicotinamide adenine dinucleotide - reduced in the cytosol. Histidinol dehydrogenase (EC 1.1.1.23), encoded by WP_005027729.1.